EMBL GEMs Turicibacter sanguinis PC909: Reactions with no subsystem
Organism: Turicibacter sanguinis PC909
8 reactions and 6 genes.

1. Alcohol dehydrogenase (butanol) NADP depnedent (ALCD4y), EC 1.1.1, 1.1.1.-, 1.1.1.1
   NADP+ + Butanol → Butanal + H+ + NADPH  (cytosol)

2. Glutathione peroxidase (GTHPe_1)
   Oxidized glutathione + 2 H2O ⇌ 2 Reduced glutathione + Hydrogen peroxide  (extracellular space)
   Genes: HLK68_RS10220

3. 2-hydroxyhepta-2,4-diene-1,7-dioate isomerase (HHDDI_1)
   2-Hydroxyhepta-2-4-dienedioate ⇌ 2-Oxohept-3-ene-1,7-dioate  (cytosol)

4. IMP cyclohydrolase (ICH), EC 3.5.4.10
   5-Formamido-1-(5-phospho-D-ribosyl)imidazole-4-carboxamide → H2O + IMP  (cytosol)
   Genes: WP_006784962.1

5. NADH oxidase (NOX), EC 1.6.3.3
   H+ + NADH + O2 → Hydrogen peroxide + NAD+  (cytosol)
   Genes: WP_006784350.1 and WP_006784351.1

6. Phosphoglycerate mutase (PGM_1), EC 5.4.2.12
   3-Phospho-D-glycerate ⇌ D-Glycerate 2-phosphate  (cytosol)
   Genes: gpmI

7. Pyruvate synthase (POR_2)
   CoA + Pyruvate + Ferredoxin (oxidized form 4:2) ⇌ Acetyl-CoA + CO2 + H+ + Ferredoxin (reduced form 4:2)  (cytosol)
   Genes: nifJ

8. Biomass reaction (Growth)
   0.000215957 10-Formyltetrahydrofolate + 0.497466 L-Alanine + 0.000215957 S-Adenosyl-L-methionine + 0.286451 L-Arginine + 0.233442 L-Asparagine + 0.233442 L-Aspartate + 52.4155 ATP + 0.00504062 Calcium + 0.00504062 Chloride + 0.000557809 CoA + 9.68419e-05 Co2+ + 0.129292 CTP + 0.000686609 Cu2+ + 0.0886878 L-Cysteine + 0.0253397 DATP + 0.0261638 DCTP + 0.0261638 DGTP + 0.0253397 DTTP + 0.000215957 FAD + 0.00650293 Fe2+ + 0.00756142 Fe3+ + 0.254849 L-Glutamine + 0.254849 L-Glutamate + 0.59329 Glycine + 0.208303 GTP + 47.0666 H2O + 0.0917461 L-Histidine + 0.281354 L-Isoleucine + 0.189029 Potassium + 0.436303 L-Leucine + 0.332324 L-Lysine + 0.148832 L-Methionine + 0.00840103 Magnesium + 0.000215957 5,10-Methylenetetrahydrofolate + 0.000669178 Mn2+ + 9.68419e-05 Menaquinol 8 + 0.00177318 NAD+ + 0.000432883 NADP+ + 0.179414 L-Phenylalanine + 0.214074 L-Proline + 0.000215957 Pyridoxal 5'-phosphate + 0.000215957 Riboflavin + 0.208977 L-Serine + 0.004201 Sulfate + 0.000215957 5,6,7,8-Tetrahydrofolate + 0.000215957 Thiamine diphosphate + 0.245675 L-Threonine + 0.0550478 L-Tryptophan + 0.133541 L-Tyrosine + 0.0968419 Undecaprenyl-diphospho-N-acetylmuramoyl-(N-acetylglucosamine)-L-ala-D-glu-meso-2,6-diaminopimeloyl-D-ala-D-ala + 0.139553 UTP + 0.409798 L-Valine + 0.000330231 Zinc → 52.2462 ADP + 52.2462 H+ + 52.242 Phosphate + 0.749462 Diphosphate  (cytosol)

Genes: HLK68_RS10220, WP_006784962.1, WP_006784350.1, WP_006784351.1, gpmI, nifJ